Pathway: Degradation of aromatic compounds - Pyrgilauda ruficollis (rufous-necked snowfinch)
KEGG pathway pruf01220
Organism: Pyrgilauda ruficollis (rufous-necked snowfinch) (Eukaryotes > Animals > Birds > Passeriformes)
Projected from a reference pathway through KEGG orthologs, so not all of it need apply to this organism.
Class: Pathway map

[Reactions]
* epsilon-Caprolactone => 6-Hydroxyhexanoic acid. epsilon-Caprolactone + H2O <=> 6-Hydroxyhexanoic acid (R03751, EC 3.1.1.17). Catalysed by gluconolactonase: RGN (121354098), 121354100.
* 6-Hydroxyhexanoic acid => Adipate semialdehyde. 6-Hydroxyhexanoic acid + NADP+ <=> Adipate semialdehyde + NADPH + H+ (R05231, EC 1.1.1.2). Catalysed by alcohol dehydrogenase (NADP+): AKR1A1 (121362232).
* 1-Hydroxymethylnaphthalene => 1-Naphthaldehyde. 1-Hydroxymethylnaphthalene + NAD+ <=> 1-Naphthaldehyde + NADH + H+ (R06917, EC 1.1.1.1). Catalysed by S-(hydroxymethyl)glutathione dehydrogenase / alcohol dehydrogenase: 121362622.
* (2-Naphthyl)methanol => 2-Naphthaldehyde. (2-Naphthyl)methanol + NAD+ <=> 2-Naphthaldehyde + NADH + H+ (R06927, EC 1.1.1.1). Catalysed by S-(hydroxymethyl)glutathione dehydrogenase / alcohol dehydrogenase: 121362622.
